Path2Models BMID000000141320: Steroid biosynthesis
Organism: Syntrophobotulus glycolicus (strain DSM 8271 / FlGlyR)
1 reaction.
The model assigns no subsystems; reactions are grouped by the KEGG pathway of their KEGG reaction, so a group may be only a fragment of its pathway. Arrows are two-way because the pipeline did not curate directions.

- CO(2) + 3-dehydro-4-methylzymosterol + NADPH ⇌ 4α-carboxy-4β-methyl-5α-cholesta-8,24-dien-3β-ol + NADP(+) in the intracellular. R07494 (EC 1.1.1.170), no gene assigned.